tetrahydrofolate biosynthesis II in an organism or community that the file does not name
Subsystem of L_lactis_NZ9000 (DriesClose/Validation-PaRMMoSaHN), a genome-scale metabolic model of an organism or community that the file does not name. It holds 4 reactions and 1 gene.

1. 10-Formyltetrahydrofolate:L-glutamate ligase (ADP-forming) (rxn01210_c0), EC 6.3.2.12
   ATP + L-Glutamate + 10-Formyltetrahydrofolate => Phosphate + H+ + ADP + 10-Formyl-THF-L-glutamate  (cytosol)
   Genes: KDHFCO_06995
   MetaNetX MNXR107108

2. 2-amino-4-hydroxy-6-hydroxymethyl-7,8-dihydropteridine:4-aminobenzoate 2-amino-4-hydroxydihydropteridine-6-methenyltransferase (rxn02200_c0), EC 2.5.1.15
   ABEE + 6-hydroxymethyl dihydropterin => H2O + Dihydropteroate  (cytosol)
   MetaNetX MNXR107926

3. 7,8-dihydropteroate:L-glutamate ligase (ADP-forming) (rxn01603_c0), EC 6.3.2.12
   ATP + L-Glutamate + Dihydropteroate => Phosphate + H+ + ADP + Dihydrofolate  (cytosol)
   Genes: KDHFCO_06995
   MetaNetX MNXR97403

4. 2-amino-4-hydroxy-6-hydroxymethyl-7,8-dihydropteridine-diphosphate:4-aminobenzoate 2-amino-4-hydroxydihydropteridine-6-methenyltransferase (rxn02201_c0), EC 2.5.1.15
   ABEE + 2-Amino-4-hydroxy-6-hydroxymethyl-7-8-dihydropteridinediphosphate => PPi + H+ + Dihydropteroate  (cytosol)
   MetaNetX MNXR97439